bin.5.strict (franciscozorrilla/metaGEM): Lipopolysaccharide Biosynthesis / Recycling
Organism: an organism or community that the file does not name
18 reactions and 1 gene.
The model file names no subsystems; reactions are grouped by the subsystem or pathway that their identifiers have in BiGG, VMH, KEGG or MetaCyc, so a group may be only a fragment of its pathway.

reaction | equation | compartment | EC | gene rule | PMID
KDOPS: 3-deoxy -D-manno-octulosonic -acid 8-phosphate synthase | D-Arabinose 5-phosphate + H2O + Phosphoenolpyruvate => 3-Deoxy-D-manno-octulosonate 8-phosphate + Phosphate | cytosol | 2.5.1.55 | - | -
KDOPP: 3-deoxy-manno-octulosonate-8-phosphatase | H2O + 3-Deoxy-D-manno-octulosonate 8-phosphate => 3-Deoxy-D-manno-2-octulosonate + Phosphate | cytosol | 3.1.3.45 | - | -
OGLT: Galactosyltransferase LPS O antigen biosynthesis | Undecaprenyl phosphate + UDPgalactose => UMP + Undecaprenyl-diphosphate-galactose | cytosol | - | - | -
ORLT: Rhamnosyl transferase LPS O antigen biosynthesis | DTDP-L-rhamnose + Undecaprenyl-diphosphate-galactose => DTDP + H+ + Undecaprenyl-diphosphate-galactose-rhamnose | cytosol | - | - | -
OMLT: Mannosyl transferase LPS O antigen biosynthesis | GDP-D-mannose + Undecaprenyl-diphosphate-galactose-rhamnose => GDP + H+ + Undecaprenyl-diphosphate-galactose-rhamnose-mannose | cytosol | - | - | -
OALT: Abequosyl transferase LPS O antigen biosynthesis | Undecaprenyl-diphosphate-galactose-rhamnose-mannose + CDP-abequose => CDP + H+ + Undecaprenyl diphosphate galactose-rhamnose-mannose-abequose | cytosol | - | - | -
UAGAAT: UDP-N-acetylglucosamine acyltransferase | (R)-3-Hydroxytetradecanoyl-[acyl-carrier protein] + UDP-N-acetyl-D-glucosamine <=> Acyl carrier protein + UDP-3-O-(3-hydroxytetradecanoyl)-N-acetylglucosamine | cytosol | 2.3.1.129 | - | -
UHGADA: UDP-3-O-acetylglucosamine deacetylase | H2O + UDP-3-O-(3-hydroxytetradecanoyl)-N-acetylglucosamine => Acetate + UDP-3-O-(3-hydroxytetradecanoyl)-D-glucosamine | cytosol | 3.5.1.108 | - | -
U23GAAT: UDP-3-O-(3-hydroxymyristoyl)glucosamine acyltransferase | (R)-3-Hydroxytetradecanoyl-[acyl-carrier protein] + UDP-3-O-(3-hydroxytetradecanoyl)-D-glucosamine => Acyl carrier protein + H+ + UDP-2,3-bis(3-hydroxytetradecanoyl)glucosamine | cytosol | 2.3.1.191 | - | -
LPADSS: Lipid A disaccaride synthase | 2,3-Bis(3-hydroxytetradecanoyl)-beta-D-glucosaminyl 1-phosphate + UDP-2,3-bis(3-hydroxytetradecanoyl)glucosamine => H+ + Lipid A Disaccharide + UDP | cytosol | 2.4.1.182 | - | -
TDSK: Tetraacyldisaccharide 4'kinase | ATP + Lipid A Disaccharide => ADP + H+ + 2,3,2'3'-Tetrakis(beta-hydroxymyristoyl)-D-glucosaminyl-1,6-beta-D-glucosamine 1,4'-bisphosphate | cytosol | 2.7.1.130 | - | -
MOAT: 3-deoxy-D-manno-octulosonic acid transferase | CMP-3-deoxy-D-manno-octulosonate + 2,3,2'3'-Tetrakis(beta-hydroxymyristoyl)-D-glucosaminyl-1,6-beta-D-glucosamine 1,4'-bisphosphate => CMP + H+ + KDO-lipid IV(A) | cytosol | 2.4.99.12 | - | -
MOAT2: 3-deoxy-D-manno-octulosonic acid transferase | CMP-3-deoxy-D-manno-octulosonate + KDO-lipid IV(A) => CMP + H+ + KDO(2)-lipid IV(A) | cytosol | 2.4.99.13 | - | -
EDTXS3: Endotoxin Synthesis (palmitoleoyl ACP) | Cis-hexadec-9-enoyl-[acyl-carrier protein] (n-C16:1) + KDO(2)-lipid IV(A) => Acyl carrier protein + KDO(2)-lipid IV(A) with palmitoleoyl | cytosol | - | - | -
EDTXS4: Endotoxin Synthesis (myristoyl transferase) | KDO(2)-lipid IV(A) with palmitoleoyl + Myristoyl-ACP (n-C14:0ACP) => Acyl carrier protein + Cold adapted KDO(2)-lipid (A) | cytosol | - | - | -
LIPACabcpp: Lipid (cold) A transport via ABC system (periplasm) | ATP [cytosol] + H2O [cytosol] + Cold adapted KDO(2)-lipid (A) [cytosol] => ADP [cytosol] + H+ [cytosol] + Phosphate [cytosol] + Cold adapted KDO(2)-lipid (A) [periplasm] | several | - | NODE_63_length_10577_cov_3_443642 | -
CLIPAtex: Cold lipid A transport via vector (periplasm to extracellular) | Cold adapted KDO(2)-lipid (A) [periplasm] => Cold adapted KDO(2)-lipid (A) [extracellular space] | several | - | - | -
USHD: UDP-sugar hydrolase | H2O + UDP-2,3-bis(3-hydroxytetradecanoyl)glucosamine => 2 H+ + 2,3-Bis(3-hydroxytetradecanoyl)-beta-D-glucosaminyl 1-phosphate + UMP | cytosol | 3.6.1.54 | - | -